modelPP_BGL (edkerk/pcSecYeastSpecies): Reactions with no subsystem (part 51 of 122)
Organism: Komagataella phaffii GS115
18080 reactions and 849 genes.

- 1218 H2O + 1218 ATP + PAS_chr1-1_0004_subunit → 1218 H+ + 1218 Phosphate + 28 L-Glutamine + 48 L-Glutamate + 1218 ADP + 18 L-Methionine + 84 L-Serine + 52 L-Alanine + 53 L-Aspartate + 61 Glycine + 56 L-Asparagine + 40 L-Arginine + 9 L-Tryptophan + 51 L-Phenylalanine + 61 L-Lysine + 23 L-Tyrosine + 73 L-Threonine + 9 L-Cysteine + 77 L-Leucine + 26 L-Histidine + 74 L-Valine + 34 L-Proline + 61 L-Isoleucine in the cytoplasm. r_PAS_chr1-1_0004_subunit_degradation, no gene assigned.
- 477 H2O + 477 ATP + PAS_chr1-1_0022_subunit → 477 H+ + 477 Phosphate + 12 L-Glutamine + 49 L-Glutamate + 477 ADP + 6 L-Methionine + 21 L-Serine + 15 L-Alanine + 38 L-Aspartate + 11 Glycine + 9 L-Asparagine + 10 L-Arginine + 8 L-Tryptophan + 12 L-Phenylalanine + 42 L-Lysine + 13 L-Tyrosine + 19 L-Threonine + 2 L-Cysteine + 38 L-Leucine + 7 L-Histidine + 14 L-Valine + 20 L-Proline + 22 L-Isoleucine in the cytoplasm. r_PAS_chr1-1_0022_subunit_degradation, no gene assigned.
- 370 H2O + 370 ATP + PAS_chr1-1_0046_subunit → 370 H+ + 370 Phosphate + 13 L-Glutamine + 20 L-Glutamate + 370 ADP + 4 L-Methionine + 19 L-Serine + 15 L-Alanine + 20 L-Aspartate + 11 Glycine + 12 L-Asparagine + 26 L-Arginine + L-Tryptophan + 13 L-Phenylalanine + 18 L-Lysine + 7 L-Tyrosine + 17 L-Threonine + L-Cysteine + 30 L-Leucine + 10 L-Histidine + 25 L-Valine + 13 L-Proline + 11 L-Isoleucine in the cytoplasm. r_PAS_chr1-1_0046_subunit_degradation, no gene assigned.
- 650 H2O + 650 ATP + PAS_chr1-1_0058_subunit → 650 H+ + 650 Phosphate + 16 L-Glutamine + 41 L-Glutamate + 650 ADP + 10 L-Methionine + 40 L-Serine + 46 L-Alanine + 35 L-Aspartate + 28 Glycine + 22 L-Asparagine + 26 L-Arginine + 6 L-Tryptophan + 12 L-Phenylalanine + 58 L-Lysine + 8 L-Tyrosine + 21 L-Threonine + L-Cysteine + 48 L-Leucine + 4 L-Histidine + 30 L-Valine + 22 L-Proline + 27 L-Isoleucine in the cytoplasm. r_PAS_chr1-1_0058_subunit_degradation, no gene assigned.
- 709 H2O + 709 ATP + PAS_chr1-1_0061_subunit → 709 H+ + 709 Phosphate + 23 L-Glutamine + 32 L-Glutamate + 709 ADP + 11 L-Methionine + 43 L-Serine + 38 L-Alanine + 32 L-Aspartate + 35 Glycine + 28 L-Asparagine + 27 L-Arginine + 2 L-Tryptophan + 24 L-Phenylalanine + 51 L-Lysine + 15 L-Tyrosine + 34 L-Threonine + 4 L-Cysteine + 54 L-Leucine + 7 L-Histidine + 29 L-Valine + 21 L-Proline + 37 L-Isoleucine in the cytoplasm. r_PAS_chr1-1_0061_subunit_degradation, no gene assigned.
- 923 H2O + 923 ATP + PAS_chr1-1_0065_subunit → 923 H+ + 923 Phosphate + 19 L-Glutamine + 48 L-Glutamate + 923 ADP + 6 L-Methionine + 79 L-Serine + 31 L-Alanine + 38 L-Aspartate + 30 Glycine + 48 L-Asparagine + 17 L-Arginine + 3 L-Tryptophan + 30 L-Phenylalanine + 60 L-Lysine + 20 L-Tyrosine + 45 L-Threonine + 4 L-Cysteine + 86 L-Leucine + 13 L-Histidine + 56 L-Valine + 28 L-Proline + 50 L-Isoleucine in the cytoplasm. r_PAS_chr1-1_0065_subunit_degradation, no gene assigned.
- 258 H2O + 258 ATP + PAS_chr1-1_0088_subunit → 258 H+ + 258 Phosphate + 12 L-Glutamine + 17 L-Glutamate + 258 ADP + 5 L-Methionine + 13 L-Serine + 12 L-Alanine + 12 L-Aspartate + 11 Glycine + 12 L-Asparagine + 8 L-Arginine + 4 L-Tryptophan + 2 L-Phenylalanine + 26 L-Lysine + 5 L-Tyrosine + 12 L-Threonine + 18 L-Leucine + 11 L-Valine + 12 L-Proline + 8 L-Isoleucine in the cytoplasm. r_PAS_chr1-1_0088_subunit_degradation, no gene assigned.
- 1547 H2O + 1547 ATP + PAS_chr1-1_0179_subunit → 1547 H+ + 1547 Phosphate + 44 L-Glutamine + 125 L-Glutamate + 1547 ADP + 26 L-Methionine + 69 L-Serine + 73 L-Alanine + 94 L-Aspartate + 66 Glycine + 57 L-Asparagine + 65 L-Arginine + 11 L-Tryptophan + 49 L-Phenylalanine + 125 L-Lysine + 33 L-Tyrosine + 60 L-Threonine + 3 L-Cysteine + 95 L-Leucine + 20 L-Histidine + 71 L-Valine + 54 L-Proline + 51 L-Isoleucine in the cytoplasm. r_PAS_chr1-1_0179_subunit_degradation, no gene assigned.
- 6435 H2O + 6435 ATP + PAS_chr1-1_0187_subunit → 6435 H+ + 6435 Phosphate + 226 L-Glutamine + 424 L-Glutamate + 6435 ADP + 86 L-Methionine + 432 L-Serine + 296 L-Alanine + 356 L-Aspartate + 203 Glycine + 286 L-Asparagine + 189 L-Arginine + 46 L-Tryptophan + 239 L-Phenylalanine + 319 L-Lysine + 120 L-Tyrosine + 250 L-Threonine + 41 L-Cysteine + 558 L-Leucine + 89 L-Histidine + 312 L-Valine + 179 L-Proline + 300 L-Isoleucine in the cytoplasm. r_PAS_chr1-1_0187_subunit_degradation, no gene assigned.
- 530 H2O + 530 ATP + PAS_chr1-1_0291_subunit → 530 H+ + 530 Phosphate + 17 L-Glutamine + 39 L-Glutamate + 530 ADP + 15 L-Methionine + 27 L-Serine + 19 L-Alanine + 23 L-Aspartate + 15 Glycine + 27 L-Asparagine + 22 L-Arginine + 5 L-Phenylalanine + 52 L-Lysine + 10 L-Tyrosine + 15 L-Threonine + 4 L-Cysteine + 35 L-Leucine + 9 L-Histidine + 31 L-Valine + 19 L-Proline + 25 L-Isoleucine in the cytoplasm. r_PAS_chr1-1_0291_subunit_degradation, no gene assigned.
- 621 H2O + 621 ATP + PAS_chr1-1_0292_subunit → 621 H+ + 621 Phosphate + 19 L-Glutamine + 33 L-Glutamate + 621 ADP + 13 L-Methionine + 33 L-Serine + 34 L-Alanine + 28 L-Aspartate + 23 Glycine + 14 L-Asparagine + 28 L-Arginine + 15 L-Phenylalanine + 44 L-Lysine + 13 L-Tyrosine + 29 L-Threonine + 5 L-Cysteine + 49 L-Leucine + 8 L-Histidine + 31 L-Valine + 26 L-Proline + 34 L-Isoleucine in the cytoplasm. r_PAS_chr1-1_0292_subunit_degradation, no gene assigned.
- 408 H2O + 408 ATP + PAS_chr1-1_0331_subunit → 408 H+ + 408 Phosphate + 14 L-Glutamine + 26 L-Glutamate + 408 ADP + 7 L-Methionine + 11 L-Serine + 15 L-Alanine + 21 L-Aspartate + 15 Glycine + 15 L-Asparagine + 23 L-Arginine + 4 L-Tryptophan + 11 L-Phenylalanine + 42 L-Lysine + 7 L-Tyrosine + 12 L-Threonine + 4 L-Cysteine + 27 L-Leucine + 6 L-Histidine + 23 L-Valine + 18 L-Proline + 14 L-Isoleucine in the cytoplasm. r_PAS_chr1-1_0331_subunit_degradation, no gene assigned.
- 323 H2O + 323 ATP + PAS_chr1-1_0335_subunit → 323 H+ + 323 Phosphate + 9 L-Glutamine + 15 L-Glutamate + 323 ADP + 6 L-Methionine + 24 L-Serine + 16 L-Alanine + 17 L-Aspartate + 8 Glycine + 6 L-Asparagine + 14 L-Arginine + L-Tryptophan + 7 L-Phenylalanine + 21 L-Lysine + 4 L-Tyrosine + 16 L-Threonine + 6 L-Cysteine + 26 L-Leucine + 7 L-Histidine + 21 L-Valine + 10 L-Proline + 16 L-Isoleucine in the cytoplasm. r_PAS_chr1-1_0335_subunit_degradation, no gene assigned.
- 397 H2O + 397 ATP + PAS_chr1-1_0349_subunit → 397 H+ + 397 Phosphate + 14 L-Glutamine + 19 L-Glutamate + 397 ADP + 7 L-Methionine + 26 L-Serine + 16 L-Alanine + 17 L-Aspartate + 12 Glycine + 9 L-Asparagine + 13 L-Arginine + L-Tryptophan + 17 L-Phenylalanine + 36 L-Lysine + 8 L-Tyrosine + 15 L-Threonine + 5 L-Cysteine + 32 L-Leucine + 10 L-Histidine + 16 L-Valine + 12 L-Proline + 22 L-Isoleucine in the cytoplasm. r_PAS_chr1-1_0349_subunit_degradation, no gene assigned.
- 679 H2O + 679 ATP + PAS_chr1-1_0377_subunit → 679 H+ + 679 Phosphate + 20 L-Glutamine + 32 L-Glutamate + 679 ADP + 14 L-Methionine + 51 L-Serine + 20 L-Alanine + 38 L-Aspartate + 17 Glycine + 28 L-Asparagine + 23 L-Arginine + 2 L-Tryptophan + 19 L-Phenylalanine + 50 L-Lysine + 14 L-Tyrosine + 34 L-Threonine + 10 L-Cysteine + 44 L-Leucine + 17 L-Histidine + 29 L-Valine + 29 L-Proline + 33 L-Isoleucine in the cytoplasm. r_PAS_chr1-1_0377_subunit_degradation, no gene assigned.
- 275 H2O + 275 ATP + PAS_chr1-1_0414_subunit → 275 H+ + 275 Phosphate + 10 L-Glutamine + 20 L-Glutamate + 275 ADP + 2 L-Methionine + 13 L-Serine + 15 L-Alanine + 10 L-Aspartate + 4 Glycine + 11 L-Asparagine + 20 L-Arginine + 4 L-Phenylalanine + 42 L-Lysine + 2 L-Tyrosine + 8 L-Threonine + 16 L-Leucine + 4 L-Histidine + 14 L-Valine + 8 L-Proline + 10 L-Isoleucine in the cytoplasm. r_PAS_chr1-1_0414_subunit_degradation, no gene assigned.
- 3322 H2O + 3322 ATP + PAS_chr1-1_0443_subunit → 3322 H+ + 3322 Phosphate + 118 L-Glutamine + 190 L-Glutamate + 3322 ADP + 52 L-Methionine + 222 L-Serine + 142 L-Alanine + 134 L-Aspartate + 65 Glycine + 119 L-Asparagine + 121 L-Arginine + 20 L-Tryptophan + 125 L-Phenylalanine + 165 L-Lysine + 93 L-Tyrosine + 123 L-Threonine + 41 L-Cysteine + 356 L-Leucine + 66 L-Histidine + 163 L-Valine + 71 L-Proline + 171 L-Isoleucine in the cytoplasm. r_PAS_chr1-1_0443_subunit_degradation, no gene assigned.
- 165 H2O + 165 ATP + PAS_chr1-3_0056_subunit → 165 H+ + 165 Phosphate + 6 L-Glutamine + 16 L-Glutamate + 165 ADP + 5 L-Methionine + 9 L-Serine + 5 L-Alanine + 5 L-Aspartate + 5 Glycine + 5 L-Asparagine + 17 L-Arginine + 2 L-Tryptophan + 25 L-Lysine + 2 L-Tyrosine + 4 L-Threonine + 9 L-Leucine + L-Histidine + 4 L-Valine + 2 L-Proline + 6 L-Isoleucine in the cytoplasm. r_PAS_chr1-3_0056_subunit_degradation, no gene assigned.
- 624 H2O + 624 ATP + PAS_chr1-3_0110_subunit → 624 H+ + 624 Phosphate + 29 L-Glutamine + 30 L-Glutamate + 624 ADP + 4 L-Methionine + 50 L-Serine + 35 L-Alanine + 29 L-Aspartate + 30 Glycine + 19 L-Asparagine + 20 L-Arginine + 4 L-Tryptophan + 15 L-Phenylalanine + 22 L-Lysine + 12 L-Tyrosine + 26 L-Threonine + 7 L-Cysteine + 55 L-Leucine + 14 L-Histidine + 36 L-Valine + 19 L-Proline + 25 L-Isoleucine in the cytoplasm. r_PAS_chr1-3_0110_subunit_degradation, no gene assigned.
- 278 H2O + 278 ATP + PAS_chr1-3_0112_subunit → 278 H+ + 278 Phosphate + 6 L-Glutamine + 24 L-Glutamate + 278 ADP + 5 L-Methionine + 8 L-Serine + 14 L-Alanine + 13 L-Aspartate + 14 Glycine + 8 L-Asparagine + 15 L-Arginine + 8 L-Phenylalanine + 44 L-Lysine + 10 L-Threonine + 2 L-Cysteine + 16 L-Leucine + 4 L-Histidine + 8 L-Valine + 5 L-Proline + 11 L-Isoleucine in the cytoplasm. r_PAS_chr1-3_0112_subunit_degradation, no gene assigned.
- 375 H2O + 375 ATP + PAS_chr1-3_0123_subunit → 375 H+ + 375 Phosphate + 19 L-Glutamine + 28 L-Glutamate + 375 ADP + 4 L-Methionine + 31 L-Serine + 11 L-Alanine + 25 L-Aspartate + 8 Glycine + 10 L-Asparagine + 24 L-Arginine + 13 L-Phenylalanine + 45 L-Lysine + 6 L-Tyrosine + 9 L-Threonine + 24 L-Leucine + 4 L-Histidine + 10 L-Valine + 8 L-Proline + 11 L-Isoleucine in the cytoplasm. r_PAS_chr1-3_0123_subunit_degradation, no gene assigned.
- 585 H2O + 585 ATP + PAS_chr1-3_0188_subunit → 585 H+ + 585 Phosphate + 14 L-Glutamine + 27 L-Glutamate + 585 ADP + 6 L-Methionine + 59 L-Serine + 30 L-Alanine + 30 L-Aspartate + 25 Glycine + 24 L-Asparagine + 21 L-Arginine + 7 L-Tryptophan + 16 L-Phenylalanine + 25 L-Lysine + 8 L-Tyrosine + 24 L-Threonine + 2 L-Cysteine + 38 L-Leucine + 13 L-Histidine + 29 L-Valine + 19 L-Proline + 34 L-Isoleucine in the cytoplasm. r_PAS_chr1-3_0188_subunit_degradation, no gene assigned.
- 370 H2O + 370 ATP + PAS_chr1-3_0228_subunit → 370 H+ + 370 Phosphate + 12 L-Glutamine + 30 L-Glutamate + 370 ADP + 5 L-Methionine + 15 L-Serine + 22 L-Alanine + 14 L-Aspartate + 18 Glycine + 13 L-Asparagine + 24 L-Arginine + 5 L-Tryptophan + 7 L-Phenylalanine + 49 L-Lysine + 15 L-Threonine + L-Cysteine + 23 L-Leucine + 5 L-Histidine + 12 L-Valine + 5 L-Proline + 11 L-Isoleucine in the cytoplasm. r_PAS_chr1-3_0228_subunit_degradation, no gene assigned.
- 798 H2O + 798 ATP + PAS_chr1-3_0272_subunit → 798 H+ + 798 Phosphate + 26 L-Glutamine + 39 L-Glutamate + 798 ADP + 14 L-Methionine + 48 L-Serine + 38 L-Alanine + 45 L-Aspartate + 29 Glycine + 22 L-Asparagine + 37 L-Arginine + 6 L-Tryptophan + 21 L-Phenylalanine + 51 L-Lysine + 21 L-Tyrosine + 32 L-Threonine + 3 L-Cysteine + 75 L-Leucine + 10 L-Histidine + 40 L-Valine + 21 L-Proline + 37 L-Isoleucine in the cytoplasm. r_PAS_chr1-3_0272_subunit_degradation, no gene assigned.
- 235 H2O + 235 ATP + PAS_chr1-4_0211_subunit → 235 H+ + 235 Phosphate + 5 L-Glutamine + 13 L-Glutamate + 235 ADP + 6 L-Methionine + 9 L-Serine + 13 L-Alanine + 7 L-Aspartate + 13 Glycine + 10 L-Asparagine + 10 L-Arginine + L-Tryptophan + 9 L-Phenylalanine + 13 L-Lysine + 10 L-Tyrosine + 11 L-Threonine + L-Cysteine + 17 L-Leucine + 4 L-Histidine + 14 L-Valine + 7 L-Proline + 9 L-Isoleucine in the cytoplasm. r_PAS_chr1-4_0211_subunit_degradation, no gene assigned.
- 666 H2O + 666 ATP + PAS_chr1-4_0276_subunit → 666 H+ + 666 Phosphate + 11 L-Glutamine + 14 L-Glutamate + 666 ADP + 12 L-Methionine + 56 L-Serine + 27 L-Alanine + 38 L-Aspartate + 41 Glycine + 14 L-Asparagine + 25 L-Arginine + 16 L-Tryptophan + 13 L-Phenylalanine + 38 L-Lysine + 10 L-Tyrosine + 38 L-Threonine + 9 L-Cysteine + 36 L-Leucine + 17 L-Histidine + 46 L-Valine + 26 L-Proline + 27 L-Isoleucine in the cytoplasm. r_PAS_chr1-4_0276_subunit_degradation, no gene assigned.
- 495 H2O + 495 ATP + PAS_chr1-4_0277_subunit → 495 H+ + 495 Phosphate + 15 L-Glutamine + 28 L-Glutamate + 495 ADP + 8 L-Methionine + 27 L-Serine + 16 L-Alanine + 28 L-Aspartate + 16 Glycine + 20 L-Asparagine + 20 L-Arginine + 7 L-Tryptophan + 16 L-Phenylalanine + 39 L-Lysine + 18 L-Tyrosine + 16 L-Threonine + 6 L-Cysteine + 36 L-Leucine + 3 L-Histidine + 19 L-Valine + 16 L-Proline + 28 L-Isoleucine in the cytoplasm. r_PAS_chr1-4_0277_subunit_degradation, no gene assigned.
- 2100 H2O + 2100 ATP + PAS_chr1-4_0285_subunit → 2100 H+ + 2100 Phosphate + 53 L-Glutamine + 108 L-Glutamate + 2100 ADP + 20 L-Methionine + 153 L-Serine + 50 L-Alanine + 88 L-Aspartate + 45 Glycine + 89 L-Asparagine + 47 L-Arginine + 23 L-Tryptophan + 101 L-Phenylalanine + 119 L-Lysine + 69 L-Tyrosine + 99 L-Threonine + 10 L-Cysteine + 242 L-Leucine + 34 L-Histidine + 92 L-Valine + 60 L-Proline + 115 L-Isoleucine in the cytoplasm. r_PAS_chr1-4_0285_subunit_degradation, no gene assigned.
- 926 H2O + 926 ATP + PAS_chr1-4_0311_subunit → 926 H+ + 926 Phosphate + 42 L-Glutamine + 56 L-Glutamate + 926 ADP + 14 L-Methionine + 49 L-Serine + 56 L-Alanine + 55 L-Aspartate + 36 Glycine + 29 L-Asparagine + 37 L-Arginine + 6 L-Tryptophan + 21 L-Phenylalanine + 75 L-Lysine + 13 L-Tyrosine + 37 L-Threonine + 4 L-Cysteine + 79 L-Leucine + 17 L-Histidine + 34 L-Valine + 16 L-Proline + 38 L-Isoleucine in the cytoplasm. r_PAS_chr1-4_0311_subunit_degradation, no gene assigned.
- 1565 H2O + 1565 ATP + PAS_chr1-4_0319_subunit → 1565 H+ + 1565 Phosphate + 49 L-Glutamine + 81 L-Glutamate + 1565 ADP + 23 L-Methionine + 116 L-Serine + 95 L-Alanine + 77 L-Aspartate + 38 Glycine + 66 L-Asparagine + 50 L-Arginine + 7 L-Tryptophan + 53 L-Phenylalanine + 95 L-Lysine + 23 L-Tyrosine + 57 L-Threonine + 13 L-Cysteine + 139 L-Leucine + 16 L-Histidine + 61 L-Valine + 54 L-Proline + 92 L-Isoleucine in the cytoplasm. r_PAS_chr1-4_0319_subunit_degradation, no gene assigned.
- 1303 H2O + 1303 ATP + PAS_chr1-4_0356_subunit → 1303 H+ + 1303 Phosphate + 42 L-Glutamine + 73 L-Glutamate + 1303 ADP + 22 L-Methionine + 78 L-Serine + 84 L-Alanine + 66 L-Aspartate + 93 Glycine + 49 L-Asparagine + 76 L-Arginine + 4 L-Tryptophan + 42 L-Phenylalanine + 76 L-Lysine + 24 L-Tyrosine + 35 L-Threonine + L-Cysteine + 91 L-Leucine + 20 L-Histidine + 55 L-Valine + 33 L-Proline + 40 L-Isoleucine in the cytoplasm. r_PAS_chr1-4_0356_subunit_degradation, no gene assigned.
- 644 H2O + 644 ATP + PAS_chr1-4_0403_subunit → 644 H+ + 644 Phosphate + 21 L-Glutamine + 35 L-Glutamate + 644 ADP + 7 L-Methionine + 40 L-Serine + 43 L-Alanine + 37 L-Aspartate + 29 Glycine + 21 L-Asparagine + 18 L-Arginine + 2 L-Tryptophan + 18 L-Phenylalanine + 65 L-Lysine + 15 L-Tyrosine + 13 L-Threonine + 2 L-Cysteine + 48 L-Leucine + 9 L-Histidine + 28 L-Valine + 12 L-Proline + 34 L-Isoleucine in the cytoplasm. r_PAS_chr1-4_0403_subunit_degradation, no gene assigned.
- 27 H2O + 27 ATP + PAS_chr1-4_0490_sp → 27 H+ + 27 Phosphate + L-Glutamine + 27 ADP + L-Methionine + 3 L-Alanine + 2 L-Aspartate + Glycine + 2 L-Arginine + L-Lysine + 2 L-Tyrosine + 6 L-Leucine + L-Valine + L-Isoleucine in the cytoplasm. r_PAS_chr1-4_0490_SP_degradation, no gene assigned.
- 578 H2O + 578 ATP + PAS_chr1-4_0493_subunit → 578 H+ + 578 Phosphate + 10 L-Glutamine + 51 L-Glutamate + 578 ADP + 9 L-Methionine + 35 L-Serine + 31 L-Alanine + 28 L-Aspartate + 23 Glycine + 21 L-Asparagine + 28 L-Arginine + 2 L-Tryptophan + 18 L-Phenylalanine + 72 L-Lysine + 5 L-Tyrosine + 16 L-Threonine + 2 L-Cysteine + 26 L-Leucine + 6 L-Histidine + 30 L-Valine + 15 L-Proline + 18 L-Isoleucine in the cytoplasm. r_PAS_chr1-4_0493_subunit_degradation, no gene assigned.
- 413 H2O + 413 ATP + PAS_chr1-4_0539_subunit → 413 H+ + 413 Phosphate + 12 L-Glutamine + 34 L-Glutamate + 413 ADP + 5 L-Methionine + 27 L-Serine + 16 L-Alanine + 29 L-Aspartate + 15 Glycine + 14 L-Asparagine + 19 L-Arginine + 2 L-Tryptophan + 11 L-Phenylalanine + 48 L-Lysine + 9 L-Tyrosine + 12 L-Threonine + 29 L-Leucine + 6 L-Histidine + 12 L-Valine + 7 L-Proline + 12 L-Isoleucine in the cytoplasm. r_PAS_chr1-4_0539_subunit_degradation, no gene assigned.
- 978 H2O + 978 ATP + PAS_chr1-4_0592_subunit → 978 H+ + 978 Phosphate + 26 L-Glutamine + 65 L-Glutamate + 978 ADP + 22 L-Methionine + 52 L-Serine + 52 L-Alanine + 44 L-Aspartate + 34 Glycine + 26 L-Asparagine + 48 L-Arginine + 3 L-Tryptophan + 31 L-Phenylalanine + 49 L-Lysine + 27 L-Tyrosine + 41 L-Threonine + 7 L-Cysteine + 77 L-Leucine + 20 L-Histidine + 52 L-Valine + 39 L-Proline + 39 L-Isoleucine in the cytoplasm. r_PAS_chr1-4_0592_subunit_degradation, no gene assigned.
- 646 H2O + 646 ATP + PAS_chr1-4_0640_subunit → 646 H+ + 646 Phosphate + 16 L-Glutamine + 25 L-Glutamate + 646 ADP + 8 L-Methionine + 47 L-Serine + 29 L-Alanine + 26 L-Aspartate + 31 Glycine + 28 L-Asparagine + 27 L-Arginine + 6 L-Tryptophan + 21 L-Phenylalanine + 36 L-Lysine + 14 L-Tyrosine + 32 L-Threonine + 8 L-Cysteine + 45 L-Leucine + 12 L-Histidine + 40 L-Valine + 21 L-Proline + 26 L-Isoleucine in the cytoplasm. r_PAS_chr1-4_0640_subunit_degradation, no gene assigned.
- 319 H2O + 319 ATP + PAS_chr1-4_0642_subunit → 319 H+ + 319 Phosphate + 11 L-Glutamine + 27 L-Glutamate + 319 ADP + 7 L-Methionine + 7 L-Serine + 14 L-Alanine + 16 L-Aspartate + 9 Glycine + 12 L-Asparagine + 19 L-Arginine + L-Tryptophan + 5 L-Phenylalanine + 38 L-Lysine + 10 L-Tyrosine + 13 L-Threonine + 29 L-Leucine + 7 L-Histidine + 11 L-Valine + 5 L-Proline + 6 L-Isoleucine in the cytoplasm. r_PAS_chr1-4_0642_subunit_degradation, no gene assigned.
- 1064 H2O + 1064 ATP + PAS_chr1-4_0664_subunit → 1064 H+ + 1064 Phosphate + 25 L-Glutamine + 86 L-Glutamate + 1064 ADP + 11 L-Methionine + 67 L-Serine + 49 L-Alanine + 64 L-Aspartate + 44 Glycine + 28 L-Asparagine + 43 L-Arginine + 15 L-Tryptophan + 24 L-Phenylalanine + 60 L-Lysine + 21 L-Tyrosine + 43 L-Threonine + 2 L-Cysteine + 63 L-Leucine + 24 L-Histidine + 52 L-Valine + 51 L-Proline + 48 L-Isoleucine in the cytoplasm. r_PAS_chr1-4_0664_subunit_degradation, no gene assigned.
- 647 H2O + 647 ATP + PAS_chr2-1_0030_subunit → 647 H+ + 647 Phosphate + 23 L-Glutamine + 40 L-Glutamate + 647 ADP + 9 L-Methionine + 27 L-Serine + 29 L-Alanine + 32 L-Aspartate + 30 Glycine + 20 L-Asparagine + 18 L-Arginine + 2 L-Tryptophan + 15 L-Phenylalanine + 70 L-Lysine + 12 L-Tyrosine + 29 L-Threonine + 5 L-Cysteine + 45 L-Leucine + 12 L-Histidine + 34 L-Valine + 16 L-Proline + 31 L-Isoleucine in the cytoplasm. r_PAS_chr2-1_0030_subunit_degradation, no gene assigned.
- 292 H2O + 292 ATP + PAS_chr2-1_0234_subunit → 292 H+ + 292 Phosphate + 8 L-Glutamine + 23 L-Glutamate + 292 ADP + 7 L-Methionine + 14 L-Serine + 9 L-Alanine + 15 L-Aspartate + 15 Glycine + 8 L-Asparagine + 19 L-Arginine + 3 L-Tryptophan + 3 L-Phenylalanine + 28 L-Lysine + 6 L-Tyrosine + 8 L-Threonine + 18 L-Leucine + 6 L-Histidine + 16 L-Valine + 11 L-Proline + 9 L-Isoleucine in the cytoplasm. r_PAS_chr2-1_0234_subunit_degradation, no gene assigned.
- 533 H2O + 533 ATP + PAS_chr2-1_0245_subunit → 533 H+ + 533 Phosphate + 22 L-Glutamine + 50 L-Glutamate + 533 ADP + 8 L-Methionine + 27 L-Serine + 25 L-Alanine + 32 L-Aspartate + 17 Glycine + 20 L-Asparagine + 28 L-Arginine + 2 L-Tryptophan + 9 L-Phenylalanine + 80 L-Lysine + 3 L-Tyrosine + 13 L-Threonine + 27 L-Leucine + 6 L-Histidine + 12 L-Valine + 11 L-Proline + 19 L-Isoleucine in the cytoplasm. r_PAS_chr2-1_0245_subunit_degradation, no gene assigned.
- 564 H2O + 564 ATP + PAS_chr2-1_0378_subunit → 564 H+ + 564 Phosphate + 11 L-Glutamine + 36 L-Glutamate + 564 ADP + 10 L-Methionine + 25 L-Serine + 40 L-Alanine + 20 L-Aspartate + 26 Glycine + 15 L-Asparagine + 29 L-Arginine + 2 L-Tryptophan + 15 L-Phenylalanine + 34 L-Lysine + 10 L-Tyrosine + 26 L-Threonine + 3 L-Cysteine + 46 L-Leucine + 7 L-Histidine + 34 L-Valine + 19 L-Proline + 27 L-Isoleucine in the cytoplasm. r_PAS_chr2-1_0378_subunit_degradation, no gene assigned.
- 187 H2O + 187 ATP + PAS_chr2-1_0481_subunit → 187 H+ + 187 Phosphate + 4 L-Glutamine + 5 L-Glutamate + 187 ADP + 4 L-Methionine + 11 L-Serine + 16 L-Alanine + 8 L-Aspartate + 17 Glycine + 2 L-Asparagine + 16 L-Arginine + 4 L-Phenylalanine + 9 L-Lysine + L-Tyrosine + 13 L-Threonine + L-Cysteine + 7 L-Leucine + 2 L-Histidine + 14 L-Valine + 6 L-Proline + 5 L-Isoleucine in the cytoplasm. r_PAS_chr2-1_0481_subunit_degradation, no gene assigned.
- 2789 H2O + 2789 ATP + PAS_chr2-1_0592_subunit → 2789 H+ + 2789 Phosphate + 88 L-Glutamine + 123 L-Glutamate + 2789 ADP + 39 L-Methionine + 220 L-Serine + 103 L-Alanine + 119 L-Aspartate + 94 Glycine + 115 L-Asparagine + 109 L-Arginine + 19 L-Tryptophan + 98 L-Phenylalanine + 164 L-Lysine + 56 L-Tyrosine + 118 L-Threonine + 30 L-Cysteine + 234 L-Leucine + 30 L-Histidine + 148 L-Valine + 123 L-Proline + 117 L-Isoleucine in the cytoplasm. r_PAS_chr2-1_0592_subunit_degradation, no gene assigned.
- 1222 H2O + 1222 ATP + PAS_chr2-1_0606_subunit → 1222 H+ + 1222 Phosphate + 38 L-Glutamine + 74 L-Glutamate + 1222 ADP + 18 L-Methionine + 78 L-Serine + 46 L-Alanine + 65 L-Aspartate + 56 Glycine + 40 L-Asparagine + 36 L-Arginine + 16 L-Tryptophan + 32 L-Phenylalanine + 79 L-Lysine + 21 L-Tyrosine + 61 L-Threonine + 11 L-Cysteine + 98 L-Leucine + 21 L-Histidine + 69 L-Valine + 14 L-Proline + 68 L-Isoleucine in the cytoplasm. r_PAS_chr2-1_0606_subunit_degradation, no gene assigned.
- 669 H2O + 669 ATP + PAS_chr2-1_0655_subunit → 669 H+ + 669 Phosphate + 26 L-Glutamine + 41 L-Glutamate + 669 ADP + 12 L-Methionine + 26 L-Serine + 33 L-Alanine + 32 L-Aspartate + 36 Glycine + 23 L-Asparagine + 30 L-Arginine + 7 L-Tryptophan + 13 L-Phenylalanine + 43 L-Lysine + 16 L-Tyrosine + 37 L-Threonine + 2 L-Cysteine + 44 L-Leucine + 14 L-Histidine + 28 L-Valine + 25 L-Proline + 28 L-Isoleucine in the cytoplasm. r_PAS_chr2-1_0655_subunit_degradation, no gene assigned.
- 699 H2O + 699 ATP + PAS_chr2-1_0680_subunit → 699 H+ + 699 Phosphate + 19 L-Glutamine + 42 L-Glutamate + 699 ADP + 6 L-Methionine + 58 L-Serine + 22 L-Alanine + 36 L-Aspartate + 21 Glycine + 39 L-Asparagine + 18 L-Arginine + 4 L-Tryptophan + 18 L-Phenylalanine + 33 L-Lysine + 15 L-Tyrosine + 37 L-Threonine + 6 L-Cysteine + 53 L-Leucine + 8 L-Histidine + 42 L-Valine + 13 L-Proline + 49 L-Isoleucine in the cytoplasm. r_PAS_chr2-1_0680_subunit_degradation, no gene assigned.
- 1602 H2O + 1602 ATP + PAS_chr2-1_0709_subunit → 1602 H+ + 1602 Phosphate + 45 L-Glutamine + 108 L-Glutamate + 1602 ADP + 27 L-Methionine + 84 L-Serine + 67 L-Alanine + 78 L-Aspartate + 63 Glycine + 50 L-Asparagine + 70 L-Arginine + 10 L-Tryptophan + 63 L-Phenylalanine + 88 L-Lysine + 27 L-Tyrosine + 66 L-Threonine + 11 L-Cysteine + 132 L-Leucine + 23 L-Histidine + 78 L-Valine + 54 L-Proline + 90 L-Isoleucine in the cytoplasm. r_PAS_chr2-1_0709_subunit_degradation, no gene assigned.
- 488 H2O + 488 ATP + PAS_chr2-1_0725_subunit → 488 H+ + 488 Phosphate + 11 L-Glutamine + 27 L-Glutamate + 488 ADP + 8 L-Methionine + 29 L-Serine + 21 L-Alanine + 19 L-Aspartate + 22 Glycine + 17 L-Asparagine + 19 L-Arginine + 4 L-Tryptophan + 11 L-Phenylalanine + 34 L-Lysine + 13 L-Tyrosine + 27 L-Threonine + 5 L-Cysteine + 34 L-Leucine + 7 L-Histidine + 38 L-Valine + 10 L-Proline + 21 L-Isoleucine in the cytoplasm. r_PAS_chr2-1_0725_subunit_degradation, no gene assigned.
- 540 H2O + 540 ATP + PAS_chr2-1_0781_subunit → 540 H+ + 540 Phosphate + 20 L-Glutamine + 35 L-Glutamate + 540 ADP + 9 L-Methionine + 34 L-Serine + 23 L-Alanine + 24 L-Aspartate + 14 Glycine + 22 L-Asparagine + 28 L-Arginine + 4 L-Tryptophan + 18 L-Phenylalanine + 30 L-Lysine + 14 L-Tyrosine + 16 L-Threonine + 4 L-Cysteine + 54 L-Leucine + 5 L-Histidine + 23 L-Valine + 11 L-Proline + 29 L-Isoleucine in the cytoplasm. r_PAS_chr2-1_0781_subunit_degradation, no gene assigned.
- 672 H2O + 672 ATP + PAS_chr2-1_0861_subunit → 672 H+ + 672 Phosphate + 31 L-Glutamine + 95 L-Glutamate + 672 ADP + 8 L-Methionine + 40 L-Serine + 28 L-Alanine + 51 L-Aspartate + 12 Glycine + 24 L-Asparagine + 11 L-Arginine + 2 L-Tryptophan + 19 L-Phenylalanine + 46 L-Lysine + 9 L-Tyrosine + 24 L-Threonine + L-Cysteine + 39 L-Leucine + 6 L-Histidine + 29 L-Valine + 18 L-Proline + 25 L-Isoleucine in the cytoplasm. r_PAS_chr2-1_0861_subunit_degradation, no gene assigned.
- 681 H2O + 681 ATP + PAS_chr2-1_0863_subunit → 681 H+ + 681 Phosphate + 17 L-Glutamine + 41 L-Glutamate + 681 ADP + 8 L-Methionine + 40 L-Serine + 21 L-Alanine + 52 L-Aspartate + 38 Glycine + 30 L-Asparagine + 27 L-Arginine + 11 L-Tryptophan + 22 L-Phenylalanine + 34 L-Lysine + 10 L-Tyrosine + 34 L-Threonine + 5 L-Cysteine + 46 L-Leucine + 9 L-Histidine + 36 L-Valine + 17 L-Proline + 27 L-Isoleucine in the cytoplasm. r_PAS_chr2-1_0863_subunit_degradation, no gene assigned.
- 2338 H2O + 2338 ATP + PAS_chr2-2_0045_subunit → 2338 H+ + 2338 Phosphate + 74 L-Glutamine + 129 L-Glutamate + 2338 ADP + 24 L-Methionine + 213 L-Serine + 119 L-Alanine + 95 L-Aspartate + 41 Glycine + 80 L-Asparagine + 69 L-Arginine + 10 L-Tryptophan + 106 L-Phenylalanine + 115 L-Lysine + 45 L-Tyrosine + 91 L-Threonine + 12 L-Cysteine + 252 L-Leucine + 26 L-Histidine + 117 L-Valine + 56 L-Proline + 126 L-Isoleucine in the cytoplasm. r_PAS_chr2-2_0045_subunit_degradation, no gene assigned.
- 217 H2O + 217 ATP + PAS_chr2-2_0055_subunit → 217 H+ + 217 Phosphate + 10 L-Glutamine + 15 L-Glutamate + 217 ADP + 6 L-Methionine + 10 L-Serine + 17 L-Alanine + 11 L-Aspartate + 5 Glycine + 5 L-Asparagine + 11 L-Arginine + 2 L-Phenylalanine + 18 L-Lysine + 9 L-Tyrosine + 6 L-Threonine + 2 L-Cysteine + 16 L-Leucine + 6 L-Histidine + 9 L-Valine + 6 L-Proline + 4 L-Isoleucine in the cytoplasm. r_PAS_chr2-2_0055_subunit_degradation, no gene assigned.
- 470 H2O + 470 ATP + PAS_chr2-2_0099_subunit → 470 H+ + 470 Phosphate + 18 L-Glutamine + 44 L-Glutamate + 470 ADP + 5 L-Methionine + 31 L-Serine + 30 L-Alanine + 40 L-Aspartate + 15 Glycine + 12 L-Asparagine + 25 L-Arginine + L-Tryptophan + 9 L-Phenylalanine + 45 L-Lysine + 8 L-Tyrosine + 13 L-Threonine + L-Cysteine + 26 L-Leucine + 6 L-Histidine + 11 L-Valine + 10 L-Proline + 13 L-Isoleucine in the cytoplasm. r_PAS_chr2-2_0099_subunit_degradation, no gene assigned.
- 339 H2O + 339 ATP + PAS_chr2-2_0129_subunit → 339 H+ + 339 Phosphate + 10 L-Glutamine + 19 L-Glutamate + 339 ADP + 8 L-Methionine + 13 L-Serine + 16 L-Alanine + 9 L-Aspartate + 18 Glycine + 9 L-Asparagine + 15 L-Arginine + 3 L-Tryptophan + 6 L-Phenylalanine + 42 L-Lysine + 5 L-Tyrosine + 16 L-Threonine + L-Cysteine + 17 L-Leucine + 7 L-Histidine + 19 L-Valine + 13 L-Proline + 16 L-Isoleucine in the cytoplasm. r_PAS_chr2-2_0129_subunit_degradation, no gene assigned.
- 465 H2O + 465 ATP + PAS_chr2-2_0130_subunit → 465 H+ + 465 Phosphate + 13 L-Glutamine + 57 L-Glutamate + 465 ADP + 14 L-Methionine + 37 L-Serine + 19 L-Alanine + 18 L-Aspartate + 17 Glycine + 16 L-Asparagine + 24 L-Arginine + 2 L-Tryptophan + 6 L-Phenylalanine + 43 L-Lysine + 7 L-Tyrosine + 17 L-Threonine + 25 L-Leucine + 3 L-Histidine + 15 L-Valine + 10 L-Proline + 16 L-Isoleucine in the cytoplasm. r_PAS_chr2-2_0130_subunit_degradation, no gene assigned.
- 906 H2O + 906 ATP + PAS_chr2-2_0196_subunit → 906 H+ + 906 Phosphate + 24 L-Glutamine + 66 L-Glutamate + 906 ADP + 19 L-Methionine + 53 L-Serine + 20 L-Alanine + 53 L-Aspartate + 17 Glycine + 55 L-Asparagine + 37 L-Arginine + 2 L-Tryptophan + 41 L-Phenylalanine + 65 L-Lysine + 32 L-Tyrosine + 31 L-Threonine + 5 L-Cysteine + 74 L-Leucine + 16 L-Histidine + 29 L-Valine + 22 L-Proline + 37 L-Isoleucine in the cytoplasm. r_PAS_chr2-2_0196_subunit_degradation, no gene assigned.
- 237 H2O + 237 ATP + PAS_chr2-2_0242_subunit → 237 H+ + 237 Phosphate + 11 L-Glutamine + 8 L-Glutamate + 237 ADP + 8 L-Methionine + 11 L-Serine + 5 L-Alanine + 15 L-Aspartate + 6 Glycine + 6 L-Asparagine + 13 L-Arginine + 2 L-Tryptophan + 8 L-Phenylalanine + 23 L-Lysine + 6 L-Tyrosine + 5 L-Threonine + 2 L-Cysteine + 20 L-Leucine + 7 L-Histidine + 15 L-Valine + 4 L-Proline + 9 L-Isoleucine in the cytoplasm. r_PAS_chr2-2_0242_subunit_degradation, no gene assigned.
- 790 H2O + 790 ATP + PAS_chr2-2_0379_subunit → 790 H+ + 790 Phosphate + 20 L-Glutamine + 58 L-Glutamate + 790 ADP + 10 L-Methionine + 42 L-Serine + 53 L-Alanine + 46 L-Aspartate + 28 Glycine + 31 L-Asparagine + 35 L-Arginine + L-Tryptophan + 26 L-Phenylalanine + 53 L-Lysine + 15 L-Tyrosine + 29 L-Threonine + 5 L-Cysteine + 48 L-Leucine + 9 L-Histidine + 37 L-Valine + 30 L-Proline + 33 L-Isoleucine in the cytoplasm. r_PAS_chr2-2_0379_subunit_degradation, no gene assigned.
- 2202 H2O + 2202 ATP + PAS_chr3_0065_subunit → 2202 H+ + 2202 Phosphate + 63 L-Glutamine + 129 L-Glutamate + 2202 ADP + 27 L-Methionine + 149 L-Serine + 83 L-Alanine + 123 L-Aspartate + 93 Glycine + 67 L-Asparagine + 71 L-Arginine + 14 L-Tryptophan + 83 L-Phenylalanine + 152 L-Lysine + 35 L-Tyrosine + 112 L-Threonine + 9 L-Cysteine + 152 L-Leucine + 25 L-Histidine + 140 L-Valine + 56 L-Proline + 112 L-Isoleucine in the cytoplasm. r_PAS_chr3_0065_subunit_degradation, no gene assigned.
- 1298 H2O + 1298 ATP + PAS_chr3_0094_subunit → 1298 H+ + 1298 Phosphate + 38 L-Glutamine + 72 L-Glutamate + 1298 ADP + 20 L-Methionine + 108 L-Serine + 48 L-Alanine + 85 L-Aspartate + 36 Glycine + 52 L-Asparagine + 32 L-Arginine + 5 L-Tryptophan + 34 L-Phenylalanine + 108 L-Lysine + 25 L-Tyrosine + 57 L-Threonine + 3 L-Cysteine + 104 L-Leucine + 23 L-Histidine + 57 L-Valine + 40 L-Proline + 53 L-Isoleucine in the cytoplasm. r_PAS_chr3_0094_subunit_degradation, no gene assigned.
- 850 H2O + 850 ATP + PAS_chr3_0110_subunit → 850 H+ + 850 Phosphate + 23 L-Glutamine + 79 L-Glutamate + 850 ADP + 14 L-Methionine + 64 L-Serine + 35 L-Alanine + 73 L-Aspartate + 19 Glycine + 30 L-Asparagine + 39 L-Arginine + 2 L-Tryptophan + 24 L-Phenylalanine + 89 L-Lysine + 19 L-Tyrosine + 27 L-Threonine + 3 L-Cysteine + 33 L-Leucine + 7 L-Histidine + 26 L-Valine + 18 L-Proline + 31 L-Isoleucine in the cytoplasm. r_PAS_chr3_0110_subunit_degradation, no gene assigned.
- 245 H2O + 245 ATP + PAS_chr3_0131_subunit → 245 H+ + 245 Phosphate + 9 L-Glutamine + 6 L-Glutamate + 245 ADP + 5 L-Methionine + 9 L-Serine + 11 L-Alanine + 13 L-Aspartate + 7 Glycine + 5 L-Asparagine + 15 L-Arginine + 7 L-Phenylalanine + 22 L-Lysine + 6 L-Tyrosine + 8 L-Threonine + 5 L-Cysteine + 15 L-Leucine + 4 L-Histidine + 17 L-Valine + 12 L-Proline + 14 L-Isoleucine in the cytoplasm. r_PAS_chr3_0131_subunit_degradation, no gene assigned.
- 380 H2O + 380 ATP + PAS_chr3_0160_subunit → 380 H+ + 380 Phosphate + 11 L-Glutamine + 23 L-Glutamate + 380 ADP + 7 L-Methionine + 16 L-Serine + 19 L-Alanine + 16 L-Aspartate + 12 Glycine + 17 L-Asparagine + 16 L-Arginine + 2 L-Tryptophan + 14 L-Phenylalanine + 28 L-Lysine + 8 L-Tyrosine + 11 L-Threonine + 2 L-Cysteine + 33 L-Leucine + 10 L-Histidine + 20 L-Valine + 13 L-Proline + 16 L-Isoleucine in the cytoplasm. r_PAS_chr3_0160_subunit_degradation, no gene assigned.
- 686 H2O + 686 ATP + PAS_chr3_0207_subunit → 686 H+ + 686 Phosphate + 21 L-Glutamine + 40 L-Glutamate + 686 ADP + 8 L-Methionine + 50 L-Serine + 30 L-Alanine + 34 L-Aspartate + 33 Glycine + 33 L-Asparagine + 34 L-Arginine + 9 L-Tryptophan + 21 L-Phenylalanine + 45 L-Lysine + 14 L-Tyrosine + 28 L-Threonine + 9 L-Cysteine + 42 L-Leucine + 7 L-Histidine + 32 L-Valine + 16 L-Proline + 23 L-Isoleucine in the cytoplasm. r_PAS_chr3_0207_subunit_degradation, no gene assigned.
- 848 H2O + 848 ATP + PAS_chr3_0212_subunit → 848 H+ + 848 Phosphate + 21 L-Glutamine + 75 L-Glutamate + 848 ADP + 10 L-Methionine + 40 L-Serine + 49 L-Alanine + 48 L-Aspartate + 37 Glycine + 26 L-Asparagine + 50 L-Arginine + 2 L-Tryptophan + 27 L-Phenylalanine + 78 L-Lysine + 11 L-Tyrosine + 23 L-Threonine + 2 L-Cysteine + 54 L-Leucine + 12 L-Histidine + 40 L-Valine + 21 L-Proline + 28 L-Isoleucine in the cytoplasm. r_PAS_chr3_0212_subunit_degradation, no gene assigned.
- 596 H2O + 596 ATP + PAS_chr3_0240_subunit → 596 H+ + 596 Phosphate + 12 L-Glutamine + 25 L-Glutamate + 596 ADP + 12 L-Methionine + 50 L-Serine + 20 L-Alanine + 28 L-Aspartate + 24 Glycine + 23 L-Asparagine + 35 L-Arginine + 7 L-Tryptophan + 14 L-Phenylalanine + 39 L-Lysine + 15 L-Tyrosine + 32 L-Threonine + 4 L-Cysteine + 29 L-Leucine + 17 L-Histidine + 35 L-Valine + 14 L-Proline + 25 L-Isoleucine in the cytoplasm. r_PAS_chr3_0240_subunit_degradation, no gene assigned.
- 478 H2O + 478 ATP + PAS_chr3_0268_subunit → 478 H+ + 478 Phosphate + 6 L-Glutamine + 27 L-Glutamate + 478 ADP + 6 L-Methionine + 29 L-Serine + 13 L-Alanine + 13 L-Aspartate + 32 Glycine + 14 L-Asparagine + 18 L-Arginine + 3 L-Tryptophan + 17 L-Phenylalanine + 28 L-Lysine + 10 L-Tyrosine + 25 L-Threonine + 6 L-Cysteine + 36 L-Leucine + 7 L-Histidine + 28 L-Valine + 16 L-Proline + 35 L-Isoleucine in the cytoplasm. r_PAS_chr3_0268_subunit_degradation, no gene assigned.
- 27 H2O + 27 ATP + PAS_chr3_0290_sp → 27 H+ + 27 Phosphate + 2 L-Glutamine + 2 L-Glutamate + 27 ADP + L-Methionine + 2 L-Alanine + L-Aspartate + L-Tryptophan + L-Tyrosine + L-Threonine + 2 L-Leucine + 3 L-Histidine + L-Valine + 4 L-Isoleucine in the cytoplasm. r_PAS_chr3_0290_SP_degradation, no gene assigned.
- 1651 H2O + 1651 ATP + PAS_chr3_0344_subunit → 1651 H+ + 1651 Phosphate + 55 L-Glutamine + 121 L-Glutamate + 1651 ADP + 26 L-Methionine + 106 L-Serine + 61 L-Alanine + 99 L-Aspartate + 71 Glycine + 65 L-Asparagine + 80 L-Arginine + 7 L-Tryptophan + 50 L-Phenylalanine + 96 L-Lysine + 36 L-Tyrosine + 55 L-Threonine + 10 L-Cysteine + 90 L-Leucine + 21 L-Histidine + 75 L-Valine + 62 L-Proline + 85 L-Isoleucine in the cytoplasm. r_PAS_chr3_0344_subunit_degradation, no gene assigned.
- 750 H2O + 750 ATP + PAS_chr3_0573_subunit → 750 H+ + 750 Phosphate + 29 L-Glutamine + 77 L-Glutamate + 750 ADP + 11 L-Methionine + 42 L-Serine + 47 L-Alanine + 56 L-Aspartate + 29 Glycine + 26 L-Asparagine + 29 L-Arginine + 3 L-Tryptophan + 16 L-Phenylalanine + 63 L-Lysine + 19 L-Tyrosine + 22 L-Threonine + 48 L-Leucine + 5 L-Histidine + 23 L-Valine + 12 L-Proline + 21 L-Isoleucine in the cytoplasm. r_PAS_chr3_0573_subunit_degradation, no gene assigned.
- 276 H2O + 276 ATP + PAS_chr3_0681_subunit → 276 H+ + 276 Phosphate + 9 L-Glutamine + 15 L-Glutamate + 276 ADP + 8 L-Methionine + 17 L-Serine + 10 L-Alanine + 11 L-Aspartate + 7 Glycine + 10 L-Asparagine + 9 L-Arginine + 3 L-Tryptophan + 7 L-Phenylalanine + 13 L-Lysine + 9 L-Tyrosine + 13 L-Threonine + 5 L-Cysteine + 19 L-Leucine + 9 L-Histidine + 14 L-Valine + 9 L-Proline + 17 L-Isoleucine in the cytoplasm. r_PAS_chr3_0681_subunit_degradation, no gene assigned.
- 378 H2O + 378 ATP + PAS_chr3_0683_subunit → 378 H+ + 378 Phosphate + 16 L-Glutamine + 28 L-Glutamate + 378 ADP + 9 L-Methionine + 18 L-Serine + 21 L-Alanine + 15 L-Aspartate + 18 Glycine + 13 L-Asparagine + 20 L-Arginine + 5 L-Phenylalanine + 37 L-Lysine + 7 L-Tyrosine + 10 L-Threonine + 5 L-Cysteine + 19 L-Leucine + 8 L-Histidine + 17 L-Valine + 16 L-Proline + 10 L-Isoleucine in the cytoplasm. r_PAS_chr3_0683_subunit_degradation, no gene assigned.
- 864 H2O + 864 ATP + PAS_chr3_0684_subunit → 864 H+ + 864 Phosphate + 29 L-Glutamine + 56 L-Glutamate + 864 ADP + 15 L-Methionine + 54 L-Serine + 41 L-Alanine + 39 L-Aspartate + 21 Glycine + 37 L-Asparagine + 45 L-Arginine + 2 L-Tryptophan + 20 L-Phenylalanine + 58 L-Lysine + 15 L-Tyrosine + 43 L-Threonine + 6 L-Cysteine + 79 L-Leucine + 12 L-Histidine + 41 L-Valine + 22 L-Proline + 31 L-Isoleucine in the cytoplasm. r_PAS_chr3_0684_subunit_degradation, no gene assigned.
- 195 H2O + 195 ATP + PAS_chr3_0722_subunit → 195 H+ + 195 Phosphate + 7 L-Glutamine + 7 L-Glutamate + 195 ADP + 4 L-Methionine + 7 L-Serine + 4 L-Alanine + 11 L-Aspartate + 11 Glycine + 5 L-Asparagine + 9 L-Arginine + 3 L-Phenylalanine + 24 L-Lysine + 5 L-Tyrosine + 12 L-Threonine + 4 L-Cysteine + 13 L-Leucine + 4 L-Histidine + 7 L-Valine + 3 L-Proline + 11 L-Isoleucine in the cytoplasm. r_PAS_chr3_0722_subunit_degradation, no gene assigned.
- 989 H2O + 989 ATP + PAS_chr3_0738_subunit → 989 H+ + 989 Phosphate + 31 L-Glutamine + 79 L-Glutamate + 989 ADP + 16 L-Methionine + 46 L-Serine + 43 L-Alanine + 56 L-Aspartate + 46 Glycine + 31 L-Asparagine + 42 L-Arginine + 3 L-Tryptophan + 23 L-Phenylalanine + 79 L-Lysine + 7 L-Tyrosine + 44 L-Threonine + L-Cysteine + 63 L-Leucine + 11 L-Histidine + 51 L-Valine + 31 L-Proline + 59 L-Isoleucine in the cytoplasm. r_PAS_chr3_0738_subunit_degradation, no gene assigned.
- 730 H2O + 730 ATP + PAS_chr3_0757_subunit → 730 H+ + 730 Phosphate + 22 L-Glutamine + 43 L-Glutamate + 730 ADP + 9 L-Methionine + 39 L-Serine + 31 L-Alanine + 31 L-Aspartate + 16 Glycine + 29 L-Asparagine + 17 L-Arginine + 7 L-Tryptophan + 31 L-Phenylalanine + 49 L-Lysine + 30 L-Tyrosine + 34 L-Threonine + 5 L-Cysteine + 84 L-Leucine + 13 L-Histidine + 19 L-Valine + 22 L-Proline + 32 L-Isoleucine in the cytoplasm. r_PAS_chr3_0757_subunit_degradation, no gene assigned.
- 1030 H2O + 1030 ATP + PAS_chr3_0782_subunit → 1030 H+ + 1030 Phosphate + 22 L-Glutamine + 53 L-Glutamate + 1030 ADP + 7 L-Methionine + 48 L-Serine + 53 L-Alanine + 49 L-Aspartate + 56 Glycine + 45 L-Asparagine + 32 L-Arginine + 16 L-Tryptophan + 35 L-Phenylalanine + 50 L-Lysine + 16 L-Tyrosine + 65 L-Threonine + 11 L-Cysteine + 83 L-Leucine + 19 L-Histidine + 61 L-Valine + 19 L-Proline + 54 L-Isoleucine in the cytoplasm. r_PAS_chr3_0782_subunit_degradation, no gene assigned.
- 241 H2O + 241 ATP + PAS_chr3_0785_subunit → 241 H+ + 241 Phosphate + 13 L-Glutamine + 10 L-Glutamate + 241 ADP + 6 L-Methionine + 22 L-Serine + 11 L-Alanine + 14 L-Aspartate + 9 Glycine + 18 L-Asparagine + 13 L-Arginine + L-Tryptophan + 4 L-Phenylalanine + 23 L-Lysine + 3 L-Tyrosine + 9 L-Threonine + 10 L-Leucine + L-Histidine + 8 L-Valine + 2 L-Proline + 10 L-Isoleucine in the cytoplasm. r_PAS_chr3_0785_subunit_degradation, no gene assigned.